purine degradation III (anaerobic) in an organism or community that the file does not name
Subsystem of Oxford Tomato Core Model (ljs1002/Shameer-et-al-Productivity-potential-of-CAM), a genome-scale metabolic model of an organism or community that the file does not name. It holds 3 reactions and 4 genes.

- H2O + 5-10-METHENYL-THF → 10-FORMYL-THF + H+ in the cytoplasm. METHENYLTHFCYCLOHYDRO-RXN:Methenyltetrahydrofolate cyclohydrolase (EC 3.5.4.9), encoded by (SOLYC10G080970.1) or (SOLYC08G048240.2) or (SOLYC01G094280.2).
- Formate + NAD → CARBON-DIOXIDE + NADH in the plastid. 1.2.1.2-RXN:NIL, encoded by SOLYC02G086880.2.
- Formate + NAD → CARBON-DIOXIDE + NADH in the mitochondrion. 1.2.1.2-RXN:NIL, encoded by SOLYC02G086880.2.

Genes: SOLYC10G080970.1, SOLYC08G048240.2, SOLYC01G094280.2, SOLYC02G086880.2